EMBL GEMs Eubacterium ventriosum ATCC 27560: PHAs Metabolism
Organism: Eubacterium ventriosum ATCC 27560
6 reactions.
The model file names no subsystems; reactions are grouped by the subsystem or pathway that their identifiers have in BiGG, VMH, KEGG or MetaCyc, so a group may be only a fragment of its pathway.

1. 3 Hydroxyacyl ACPCoA Transacylase
   (R)-3-Hydroxydecanoyl-[acyl-carrier protein] + CoA ⇌ Acyl carrier protein + (R)-Hydroxydecanoyl-CoA  (cytosol)

2. 3 Hydroxyacyl ACPCoA Transacylase
   (R)-3-Hydroxyhexanoyl-[acyl-carrier protein] + CoA ⇌ Acyl carrier protein + (R)-Hydroxyhexanoyl-CoA  (cytosol)

3. 3 Hydroxyacyl ACPCoA Transacylase
   (R)-3-Hydroxyoctanoyl-[acyl-carrier protein] + CoA ⇌ Acyl carrier protein + (R)-Hydroxyoctanoyl-CoA  (cytosol)

4. 3R  3 Hydroxyacyl CoANADP oxidoreductase, EC 1.1.1.36
   3-Oxooctanoyl-CoA + H+ + NADPH ⇌ NADP+ + (R)-Hydroxyoctanoyl-CoA  (cytosol)

5. 3R  3 Hydroxyacyl CoANADP oxidoreductase, EC 1.1.1.36
   3-Oxohexanoyl-CoA + H+ + NADPH ⇌ NADP+ + (R)-Hydroxyhexanoyl-CoA  (cytosol)

6. 3R  3 Hydroxyacyl CoANADP oxidoreductase, EC 1.1.1.36
   3-Oxodecanoyl-CoA + H+ + NADPH ⇌ NADP+ + (R)-Hydroxydecanoyl-CoA  (cytosol)